Amino sugar and nucleotide sugar metabolism - Rahnella aceris ZF458
KEGG pathway race00520
Organism: Rahnella aceris ZF458 (Prokaryotes > Bacteria > Enterobacteria > Rahnella)
Projected from a reference pathway through KEGG orthologs, so not all of it need apply to this organism.
Class: Metabolism > Glycan biosynthesis and metabolism

## UDP-MurNAc biosynthesis, Fru-6P => UDP-MurNAc (module M00995, complete in this genome)
1. D-Fructose 6-phosphate => D-Glucosamine 6-phosphate. L-Glutamine + D-Fructose 6-phosphate <=> L-Glutamate + D-Glucosamine 6-phosphate (R00768, EC 2.6.1.16). Catalysed by glutamine---fructose-6-phosphate transaminase (isomerizing): glmS (JHW33_16530).
2. D-Glucosamine 6-phosphate <=> alpha-D-Glucosamine 1-phosphate. alpha-D-Glucosamine 1-phosphate <=> D-Glucosamine 6-phosphate (R02060, EC 5.4.2.10). Catalysed by phosphoglucosamine mutase: glmM (JHW33_19050).
3. alpha-D-Glucosamine 1-phosphate => N-Acetyl-alpha-D-glucosamine 1-phosphate. Acetyl-CoA + alpha-D-Glucosamine 1-phosphate <=> CoA + N-Acetyl-alpha-D-glucosamine 1-phosphate (R05332, EC 2.3.1.157). Catalysed by bifunctional UDP-N-acetylglucosamine pyrophosphorylase / glucosamine-1-phosphate N-acetyltransferase: glmU (JHW33_16525).
4. N-Acetyl-alpha-D-glucosamine 1-phosphate => UDP-N-acetyl-alpha-D-glucosamine. UTP + N-Acetyl-alpha-D-glucosamine 1-phosphate <=> Diphosphate + UDP-N-acetyl-alpha-D-glucosamine (R00416, EC 2.7.7.23). Catalysed by bifunctional UDP-N-acetylglucosamine pyrophosphorylase / glucosamine-1-phosphate N-acetyltransferase: glmU.
5. UDP-N-acetyl-alpha-D-glucosamine => UDP-N-acetyl-3-(1-carboxyvinyl)-D-glucosamine. Phosphoenolpyruvate + UDP-N-acetyl-alpha-D-glucosamine <=> UDP-N-acetyl-3-(1-carboxyvinyl)-D-glucosamine + Orthophosphate (R00660, EC 2.5.1.7). Catalysed by UDP-N-acetylglucosamine 1-carboxyvinyltransferase: murA (JHW33_14160).
6. UDP-N-acetyl-3-(1-carboxyvinyl)-D-glucosamine => UDP-N-acetylmuramate. UDP-N-acetylmuramate + NAD+ <=> UDP-N-acetyl-3-(1-carboxyvinyl)-D-glucosamine + NADH + H+ (R03191, EC 1.3.1.98). Catalysed by UDP-N-acetylmuramate dehydrogenase: murB (JHW33_15090). Alternatively: UDP-N-acetylmuramate + NADP+ <=> UDP-N-acetyl-3-(1-carboxyvinyl)-D-glucosamine + NADPH + H+ (R03192, EC 1.3.1.98). Catalysed by UDP-N-acetylmuramate dehydrogenase: murB.

## UDP-Glc biosynthesis, Glc => UDP-Glc (module M00549, complete in this genome)
1. alpha-D-Glucose => alpha-D-Glucose 6-phosphate. ATP + alpha-D-Glucose <=> ADP + alpha-D-Glucose 6-phosphate (R01786, EC 2.7.1.2). Catalysed by glucokinase: glk (JHW33_00015).
2. alpha-D-Glucose 6-phosphate <=> D-Glucose 1-phosphate. D-Glucose 1-phosphate <=> alpha-D-Glucose 6-phosphate (R00959, EC 5.4.2.2). Catalysed by phosphoglucomutase: pgm (JHW33_10060).
3. D-Glucose 1-phosphate <=> UDP-glucose. UTP + D-Glucose 1-phosphate <=> Diphosphate + UDP-glucose (R00289, EC 2.7.7.9). Catalysed by UTP--glucose-1-phosphate uridylyltransferase: galU (JHW33_02955).

## GDP-Man biosynthesis, Fru-6P => GDP-Man (module M01000, complete in this genome)
1. D-Fructose 6-phosphate <=> D-Mannose 6-phosphate. D-Mannose 6-phosphate <=> D-Fructose 6-phosphate (R00772, EC 5.3.1.8). Catalysed by mannose-6-phosphate isomerase: manA (JHW33_05800).
2. D-Mannose 6-phosphate <=> D-Mannose 1-phosphate (R01818, EC 5.4.2.8). Catalysed by phosphomannomutase: JHW33_03055, JHW33_15445.
3. D-Mannose 1-phosphate <=> GDP-mannose. GTP + D-Mannose 1-phosphate <=> Diphosphate + GDP-mannose (R00885, EC 2.7.7.13). Catalysed by mannose-1-phosphate guanylyltransferase: JHW33_03050.

## UDP-Gal biosynthesis, Gal => UDP-Gal (module M00554, complete in this genome)
1. alpha-D-Galactose => alpha-D-Galactose 1-phosphate. ATP + alpha-D-Galactose <=> ADP + alpha-D-Galactose 1-phosphate (R01092, EC 2.7.1.6). Catalysed by galactokinase: galK (JHW33_09795).
2. alpha-D-Galactose 1-phosphate <=> UDP-alpha-D-galactose. UDP-glucose + alpha-D-Galactose 1-phosphate <=> D-Glucose 1-phosphate + UDP-alpha-D-galactose (R00955, EC 2.7.7.12). Catalysed by UDPglucose--hexose-1-phosphate uridylyltransferase: galT (JHW33_09790).

## UDP-GlcA/GalA biosynthesis, UDP-Glc => UDP-GlcA => UDP-GalA (module M00999, complete in this genome)
1. UDP-glucose => UDP-glucuronate. UDP-glucose + H2O + 2 NAD+ <=> UDP-glucuronate + 2 NADH + 2 H+ (R00286, EC 1.1.1.22). Catalysed by UDPglucose 6-dehydrogenase: JHW33_03945.
2. UDP-glucuronate <=> UDP-D-galacturonate (R01385, EC 5.1.3.6). Catalysed by UDP-glucuronate 4-epimerase: JHW33_03950.

## Further reactions
  1,6-Anhydro-N-acetyl-beta-muramate => N-Acetylmuramic acid 6-phosphate. ATP + 1,6-Anhydro-N-acetyl-beta-muramate + H2O <=> ADP + N-Acetylmuramic acid 6-phosphate (R12755, EC 2.7.1.170). Catalysed by anhydro-N-acetylmuramic acid kinase: anmK (JHW33_07815).
  N-Acetyl-D-glucosamine => N-Acetyl-D-glucosamine 6-phosphate. ATP + N-Acetyl-D-glucosamine <=> ADP + N-Acetyl-D-glucosamine 6-phosphate (R01201, EC 2.7.1.59). Catalysed by N-acetylglucosamine kinase: JHW33_03880.
  UDP-glucose <=> UDP-alpha-D-galactose (R00291, EC 5.1.3.2). Catalysed by UDP-glucose 4-epimerase: galE (JHW33_09785).
  D-Glucosamine 6-phosphate => D-Fructose 6-phosphate. D-Glucosamine 6-phosphate + H2O <=> D-Fructose 6-phosphate + Ammonia (R00765, EC 3.5.99.6). Catalysed by glucosamine-6-phosphate deaminase: nagB (JHW33_10115).
  UDP-N-acetyl-alpha-D-glucosamine <=> UDP-N-acetyl-D-mannosamine (R00420, EC 5.1.3.14). Catalysed by UDP-N-acetylglucosamine 2-epimerase (non-hydrolysing): wecB (JHW33_03000), wecB (JHW33_15685).
  Chitin => N-Acetyl-D-glucosamine. Chitin + H2O <=> N-Acetyl-D-glucosamine + Chitin (R01206, EC 3.2.1.14). Catalysed by chitinase: JHW33_11515, JHW33_13080; bifunctional chitinase/lysozyme: JHW33_13350.
  N-Acetyl-D-mannosamine 6-phosphate <=> N-Acetyl-D-glucosamine 6-phosphate. N-Acetyl-D-glucosamine 6-phosphate <=> N-Acetyl-D-mannosamine 6-phosphate (R02087, EC 5.1.3.9). Catalysed by N-acylglucosamine-6-phosphate 2-epimerase: JHW33_19935.
  N-Acetyl-D-glucosamine 6-phosphate => D-Glucosamine 6-phosphate. N-Acetyl-D-glucosamine 6-phosphate + H2O <=> D-Glucosamine 6-phosphate + Acetate (R02059, EC 3.5.1.25). Catalysed by N-acetylglucosamine-6-phosphate deacetylase: nagA (JHW33_10120).
  N-Acetyl-D-glucosamine => N-Acetyl-D-glucosamine 6-phosphate. Protein N(pi)-phospho-L-histidine + N-Acetyl-D-glucosamine <=> Protein histidine + N-Acetyl-D-glucosamine 6-phosphate (R05199, EC 2.7.1.193). Catalysed by sugar PTS system EIIA component: crr (JHW33_22230); N-acetylglucosamine PTS system EIICBA or EIICB component: JHW33_10110.
  Chitin => Chitobiose. Chitin + H2O <=> Chitobiose + Chitin (R02334, EC 3.2.1.14). Catalysed by chitinase: JHW33_11515, JHW33_13080; bifunctional chitinase/lysozyme: JHW33_13350.
  Chitobiose => N-Acetyl-D-glucosamine. Chitobiose + H2O <=> 2 N-Acetyl-D-glucosamine (R00022, EC 3.2.1.52). Catalysed by beta-N-acetylhexosaminidase: nagZ (JHW33_08895).
  N-Acetylmuramic acid 6-phosphate <=> N-Acetyl-D-glucosamine 6-phosphate. (R)-Lactate + N-Acetyl-D-glucosamine 6-phosphate <=> N-Acetylmuramic acid 6-phosphate + H2O (R08555, EC 4.2.1.126). Catalysed by N-acetylmuramic acid 6-phosphate etherase: murQ (JHW33_11350).
  N-Acetylmuramate => N-Acetylmuramic acid 6-phosphate. N-Acetylmuramate + Protein N(pi)-phospho-L-histidine <=> N-Acetylmuramic acid 6-phosphate + Protein histidine (R08559, EC 2.7.1.192). Catalysed by sugar PTS system EIIA component: crr.
  alpha-D-Glucose 6-phosphate <=> beta-D-Fructose 6-phosphate (R02740, EC 5.3.1.9). Catalysed by glucose-6-phosphate isomerase: pgi (JHW33_14830).
  alpha-D-Glucose 6-phosphate <=> D-Fructose 6-phosphate (R13199, EC 5.3.1.9). Catalysed by glucose-6-phosphate isomerase: pgi.
  D-Glucose 1-phosphate <=> ADP-glucose. ATP + D-Glucose 1-phosphate <=> Diphosphate + ADP-glucose (R00948, EC 2.7.7.27). Catalysed by glucose-1-phosphate adenylyltransferase: glgC (JHW33_17640).
  D-Glucose 1-phosphate => dTDP-glucose. dTTP + D-Glucose 1-phosphate <=> Diphosphate + dTDP-glucose (R02328, EC 2.7.7.24). Catalysed by glucose-1-phosphate thymidylyltransferase: rfbA (JHW33_02965), rfbA (JHW33_12195).
  D-Mannose => D-Mannose 6-phosphate. Protein N(pi)-phospho-L-histidine + D-Mannose <=> Protein histidine + D-Mannose 6-phosphate (R02630, EC 2.7.1.191). Catalysed by mannose PTS system EIIAB component: manX (JHW33_08685); mannose PTS system EIIC component: JHW33_08690; mannose PTS system EIID component: JHW33_08695.
  D-Fructose => D-Fructose 6-phosphate. ATP + D-Fructose <=> ADP + D-Fructose 6-phosphate (R00760, EC 2.7.1.4). Catalysed by fructokinase: mak (JHW33_11225), JHW33_25140.
  D-Glucose => alpha-D-Glucose 6-phosphate. Protein N(pi)-phospho-L-histidine + D-Glucose <=> Protein histidine + alpha-D-Glucose 6-phosphate (R02738, EC 2.7.1.199). Catalysed by sugar PTS system EIIA component: crr; glucose PTS system EIICB or EIICBA component: ptsG (JHW33_08920); maltose/glucose PTS system EIICB component: JHW33_05890, JHW33_19930, JHW33_20715.

## Modules complete in this genome
  UDP-Glc biosynthesis, Glc => UDP-Glc (M00549)
  UDP-Gal biosynthesis, Gal => UDP-Gal (M00554)
  UDP-GlcNAc biosynthesis, prokaryotes, Fru-6P => UDP-GlcNAc (M00909)
  UDP-MurNAc biosynthesis, Fru-6P => UDP-MurNAc (M00995)
  UDP-GlcA/GalA biosynthesis, UDP-Glc => UDP-GlcA => UDP-GalA (M00999)
  GDP-Man biosynthesis, Fru-6P => GDP-Man (M01000)
